workspaceWorkingMsiModel25Aug (franciscozorrilla/Chalmers-iGEM2018): Beta oxidation of odd-chain fatty acids (mitochondrial)
Organism: an organism or community that the file does not name
37 reactions.

1. Medium-Chain Acyl Coenzyme A Dehydrogenase (HMR_3170), EC 1.3.8.7, 1.3.8.8, 1.3.8.9
   FAD + heneicosanoyl-CoA → (2E)-heneicosenoyl-CoA + FADH2  (system)

2. Enoyl Coenzyme A Hydratase (HMR_3171), EC 4.2.1.17
   (2E)-heneicosenoyl-CoA + H2O → 3-hydroxyheneicosanoyl-CoA  (system)

3. 3-Hydroxyacyl Coenzyme A Dehydrogenase (HMR_3172), EC 1.1.1.35, 1.1.1.211
   3-hydroxyheneicosanoyl-CoA + NAD+ → 3-oxoheneicosanoyl-CoA + H+ + NADH  (system)

4. Acetyl Coenzyme A C-Acyltransferase (HMR_3173), EC 2.3.1.16, 1.1.1.211
   3-oxoheneicosanoyl-CoA + CoA → acetyl-CoA + nonadecanoyl-CoA  (system)

5. Medium-Chain Acyl Coenzyme A Dehydrogenase (HMR_3174), EC 1.3.8.7, 1.3.8.8, 1.3.8.9
   FAD + nonadecanoyl-CoA → (2E)-nonadecenoyl-CoA + FADH2  (system)

6. Enoyl Coenzyme A Hydratase (HMR_3175), EC 4.2.1.17
   (2E)-nonadecenoyl-CoA + H2O → 3-hydroxynonadecanoyl-CoA  (system)

7. 3-Hydroxyacyl Coenzyme A Dehydrogenase (HMR_3176), EC 1.1.1.35, 1.1.1.211
   3-hydroxynonadecanoyl-CoA + NAD+ → 3-oxononadecanoyl-CoA + H+ + NADH  (system)

8. Acetyl Coenzyme A C-Acyltransferase (HMR_3177), EC 2.3.1.16, 1.1.1.211
   3-oxononadecanoyl-CoA + CoA → acetyl-CoA + heptadecanoyl-CoA  (system)

9. Medium-Chain Acyl Coenzyme A Dehydrogenase (HMR_3178), EC 1.3.8.7, 1.3.8.8, 1.3.8.9
   FAD + heptadecanoyl-CoA → (2E)-heptadecenoyl-CoA + FADH2  (system)

10. Enoyl Coenzyme A Hydratase (HMR_3179), EC 4.2.1.17
   (2E)-heptadecenoyl-CoA + H2O → 3-hydroxyheptadecanoyl-CoA  (system)

11. 3-Hydroxyacyl Coenzyme A Dehydrogenase (HMR_3180), EC 1.1.1.35, 1.1.1.211
   3-hydroxyheptadecanoyl-CoA + NAD+ → 3-oxoheptadecanoyl-CoA + H+ + NADH  (system)

12. Acetyl Coenzyme A C-Acyltransferase (HMR_3181), EC 2.3.1.16, 1.1.1.211
   3-oxoheptadecanoyl-CoA + CoA → acetyl-CoA + pentadecanoyl-CoA  (system)

13. Medium-Chain Acyl Coenzyme A Dehydrogenase (HMR_3182), EC 1.3.8.7, 1.3.8.8, 1.3.8.9
   FAD + pentadecanoyl-CoA → (2E)-pentadecenoyl-CoA + FADH2  (system)

14. Enoyl Coenzyme A Hydratase (HMR_3183), EC 4.2.1.17
   (2E)-pentadecenoyl-CoA + H2O → 3-hydroxypentadecanoyl-CoA  (system)

15. 3-Hydroxyacyl Coenzyme A Dehydrogenase (HMR_3184), EC 1.1.1.35, 1.1.1.211
   3-hydroxypentadecanoyl-CoA + NAD+ → 3-oxopentadecanoyl-CoA + H+ + NADH  (system)

16. Acetyl Coenzyme A C-Acyltransferase (HMR_3185), EC 2.3.1.16, 1.1.1.211
   3-oxopentadecanoyl-CoA + CoA → acetyl-CoA + tridecanoyl-CoA  (system)

17. Medium-Chain Acyl Coenzyme A Dehydrogenase (HMR_3186), EC 1.3.8.7, 1.3.8.8, 1.3.8.9
   FAD + tridecanoyl-CoA → (2E)-tridecenoyl-CoA + FADH2  (system)

18. Enoyl Coenzyme A Hydratase (HMR_3187), EC 4.2.1.17
   (2E)-tridecenoyl-CoA + H2O → 3-hydroxytridecanoyl-CoA  (system)

19. 3-Hydroxyacyl Coenzyme A Dehydrogenase (HMR_3188), EC 1.1.1.35, 1.1.1.211
   3-hydroxytridecanoyl-CoA + NAD+ → 3-oxotridecanoyl-CoA + H+ + NADH  (system)

20. Acetyl Coenzyme A C-Acyltransferase (HMR_3189), EC 2.3.1.16, 1.1.1.211
   3-oxotridecanoyl-CoA + CoA → acetyl-CoA + undecanoyl-CoA  (system)

21. Medium-Chain Acyl Coenzyme A Dehydrogenase (HMR_3190), EC 1.3.8.7
   FAD + undecanoyl-CoA → (2E)-undecenoyl-CoA + FADH2  (system)

22. Enoyl Coenzyme A Hydratase (HMR_3191), EC 4.2.1.17
   (2E)-undecenoyl-CoA + H2O → 3-hydroxyundecanoyl-CoA  (system)

23. 3-Hydroxyacyl Coenzyme A Dehydrogenase (HMR_3192), EC 1.1.1.35, 1.1.1.211
   3-hydroxyundecanoyl-CoA + NAD+ → 3-oxoundecanoyl-CoA + H+ + NADH  (system)

24. Acetyl Coenzyme A C-Acyltransferase (HMR_3193), EC 2.3.1.16, 1.1.1.211
   3-oxoundecanoyl-CoA + CoA → acetyl-CoA + nonanoyl-CoA  (system)

25. Medium-Chain Acyl Coenzyme A Dehydrogenase (HMR_3194), EC 1.3.8.7
   FAD + nonanoyl-CoA → (2E)-nonenoyl-CoA + FADH2  (system)

26. Enoyl Coenzyme A Hydratase (HMR_3195), EC 4.2.1.17
   (2E)-nonenoyl-CoA + H2O → 3-hydroxynonanoyl-CoA  (system)

27. 3-Hydroxyacyl Coenzyme A Dehydrogenase (HMR_3196), EC 1.1.1.35, 1.1.1.211
   3-hydroxynonanoyl-CoA + NAD+ → 3-oxononanoyl-CoA + H+ + NADH  (system)

28. Acetyl Coenzyme A C-Acyltransferase (HMR_3197), EC 2.3.1.16, 1.1.1.211
   3-oxononanoyl-CoA + CoA → acetyl-CoA + heptanoyl-CoA  (system)

29. Medium-Chain Acyl Coenzyme A Dehydrogenase (HMR_3198), EC 1.3.8.7
   FAD + heptanoyl-CoA → (2E)-heptenoyl-CoA + FADH2  (system)

30. Enoyl Coenzyme A Hydratase (HMR_3199), EC 4.2.1.17
   (2E)-heptenoyl-CoA + H2O → 3-hydroxyheptanoyl-CoA  (system)

31. 3-Hydroxyacyl Coenzyme A Dehydrogenase (HMR_3200), EC 1.1.1.35, 1.1.1.211
   3-hydroxyheptanoyl-CoA + NAD+ → 3-oxoheptanoyl-CoA + H+ + NADH  (system)

32. Acetyl Coenzyme A C-Acyltransferase (HMR_3201), EC 2.3.1.16, 1.1.1.211
   3-oxoheptanoyl-CoA + CoA → acetyl-CoA + pentanoyl-CoA  (system)

33. 2-Methyl-Branched-Chain-Enoyl Coenzyme A Reductase (HMR_3202), EC 1.3.8.5
   FAD + pentanoyl-CoA → (2E)-pentenoyl-CoA + FADH2  (system)

34. Enoyl Coenzyme A Hydratase (HMR_3203), EC 4.2.1.17
   (2E)-pentenoyl-CoA + H2O → 3-hydroxypentanoyl-CoA  (system)

35. 3-Hydroxyacyl Coenzyme A Dehydrogenase (HMR_3204), EC 1.1.1.35, 1.1.1.211
   3-hydroxypentanoyl-CoA + NAD+ → 3-oxopentanoyl-CoA + H+ + NADH  (system)

36. Acetyl Coenzyme A C-Acyltransferase (HMR_3205), EC 2.3.1.16, 1.1.1.211
   3-oxopentanoyl-CoA + CoA → acetyl-CoA + propanoyl-CoA  (system)

37. HMR 3396 (HMR_3396)
   (10Z)-heptadecenoyl-CoA + 7 CoA + 6 FAD + 7 H2O + 7 NAD+ → 7 acetyl-CoA + 6 FADH2 + 7 H+ + 7 NADH + propanoyl-CoA  (system)